One subsystem of SRR9220757.asm1 (Gibbons-Lab/2021_microbiome_course_data), a genome-scale metabolic model of an organism or community that the file does not name: 5 reactions and 17 genes.
The model file names no subsystems; reactions are grouped by the subsystem or pathway that their identifiers have in BiGG, VMH, KEGG or MetaCyc, so a group may be only a fragment of its pathway.

- Cellobiose [extracellular space] + 2 H+ [cytosol] + Phosphoenolpyruvate [cytosol] => Cellobiose 6 phosphate C12H21O14P [cytosol] + Pyruvate [cytosol]. CELLBpts_2, encoded by k141_58_96 or (k141_25_67 and k141_39_41) or (k141_39_117 and k141_39_118) or (k141_52_46 and k141_58_96) or (k141_39_21 and k141_39_40 and k141_39_42).
- Diacetylchitobiose [extracellular space] + Phosphoenolpyruvate [cytosol] => Diacetylchitobiose-6-phosphate [cytosol] + Pyruvate [cytosol]. DACHpts, encoded by k141_52_47 and k141_58_96.
- Alpha D-glucose [extracellular space] + Phosphoenolpyruvate [cytosol] => Alpha-D-glucose 6 phosphate [cytosol] + Pyruvate [cytosol]. GLCADpts, encoded by k141_28_123 and k141_58_52.
- Phosphoenolpyruvate [cytosol] + D-Sorbitol [extracellular space] => Pyruvate [cytosol] + D-Sorbitol 6-phosphate [cytosol]. D-sorbitol transport via PEP:Pyr PTS, encoded by k141_60_84 or k141_60_85 or (k141_34_145 and k141_34_146).
- Phosphoenolpyruvate [cytosol] + Tagatose [extracellular space] => Pyruvate [cytosol] + D-Tagatose 6-phosphate [cytosol]. TGTpts, encoded by k141_60_59.

Genes: k141_58_96, k141_25_67, k141_39_41, k141_39_117, k141_39_118, k141_52_46, k141_39_21, k141_39_40, k141_39_42, k141_52_47, k141_28_123, k141_58_52, k141_60_84, k141_60_85, k141_34_145, k141_34_146, k141_60_59

Subsystem: PEP-dependent transporter